One subsystem of Pseudomonas_aeruginosa_S86968_SEED_model (liaochen1988/Source_code_for_Pseudomonas_Metabolomics_Paper), a genome-scale metabolic model of Pseudomonas aeruginosa: 3 reactions and 2 genes.
The model file names no subsystems; reactions are grouped by the subsystem or pathway that their identifiers have in BiGG, VMH, KEGG or MetaCyc, so a group may be only a fragment of its pathway.

1. rxn03921, EC 1.2.1.-
   H2O + NAD + 1-Hydroxy-2-naphthaldehyde ⇌ NADH + 2 H+ + 1-Hydroxy-2-naphthoate  (cytosol_0)
   Genes: fig|287.6631.peg.2011

2. benzene 1 4 dicarboxylate NADH oxygen oxidoreductase 1 2 hydroxylating, EC 1.14.12.15
   NADH + O2 + H+ + Terephthalate ⇌ NAD + Terephthalate-1,2-cis-dihydrodiol  (cytosol_0)
   Genes: fig|287.6631.peg.2641

3. 2 formylbenzoate NAD oxidoreductase, EC 1.2.1.78
   H2O + NAD + o-Formylbenzoic acid ⇌ NADH + 2 H+ + Phthalate  (cytosol_0)
   Genes: fig|287.6631.peg.2011

Subsystem: Polycyclic aromatic hydrocarbon degradation